# Cardiolipin Biosynthesis CL(i-13:0/a-21:0/a-13:0/i-15:0) (SMP0056261, PW057179)

Organism: Homo sapiens
Category: Metabolite Pathway / Disease

## Reactions and transport
1. NADH + Dihydroxyacetone phosphate + Hydrogen Ion => NAD + Glycerol 3-phosphate; catalyst: Glycerol-3-phosphate dehydrogenase [NAD(+)], cytoplasmic (GPD1)
2. Isotridecanoyl-CoA + Glycerol 3-phosphate => Coenzyme A + LPA(i-13:0/0:0); catalyst: Glycerol-3-phosphate acyltransferase 1, mitochondrial (GPAM)
3. LPA(i-13:0/0:0) + Anteisoheneicosanoyl-CoA => Coenzyme A + PA(i-13:0/a-21:0); catalyst: 1-acyl-sn-glycerol-3-phosphate acyltransferase epsilon (AGPAT5)
4. Cytidine triphosphate + PA(i-13:0/a-21:0) => Pyrophosphate + CDP-DG(i-13:0/a-21:0); catalyst: Phosphatidate cytidylyltransferase 2 (CDS2); EC 2.7.7.41
5. CDP-DG(i-13:0/a-21:0) + Glycerol 3-phosphate => Cytidine monophosphate + PGP(i-13:0/a-21:0); catalyst: CDP-diacylglycerol--glycerol-3-phosphate 3-phosphatidyltransferase, mitochondrial (PGS1); EC 2.7.8.5
6. PGP(i-13:0/a-21:0) + Water => PG(i-13:0/a-21:0) + Phosphate; catalyst: Phosphatidylglycerophosphatase and protein-tyrosine phosphatase 1 (PTPMT1)
7. CDP-DG(a-13:0/i-15:0) + PG(i-13:0/a-21:0) => Cytidine monophosphate + CL(i-13:0/a-21:0/a-13:0/i-15:0); catalyst: Cardiolipin synthase (CRLS1)

## Linked pathways
Glycolysis via Dihydroxyacetone phosphate

## Proteins
Phosphatidate cytidylyltransferase 2 (CDS2, O95674); Cardiolipin synthase (CRLS1, Q9UJA2); CDP-diacylglycerol--glycerol-3-phosphate 3-phosphatidyltransferase, mitochondrial (PGS1, Q32NB8); Glycerol-3-phosphate acyltransferase 1, mitochondrial (GPAM, Q9HCL2); Glycerol-3-phosphate dehydrogenase [NAD(+)], cytoplasmic (GPD1, P21695); Phosphatidylglycerophosphatase and protein-tyrosine phosphatase 1 (PTPMT1, Q8WUK0); 1-acyl-sn-glycerol-3-phosphate acyltransferase epsilon (AGPAT5, Q9NUQ2)

## Metabolites
Anteisoheneicosanoyl-CoA; CDP-DG(a-13:0/i-15:0); CDP-DG(i-13:0/a-21:0); CL(i-13:0/a-21:0/a-13:0/i-15:0); Coenzyme A; Cytidine monophosphate; Cytidine triphosphate; Dihydroxyacetone phosphate; Glycerol 3-phosphate; Hydrogen Ion; Isotridecanoyl-CoA; LPA(i-13:0/0:0); NAD; NADH; PA(i-13:0/a-21:0); PG(i-13:0/a-21:0); PGP(i-13:0/a-21:0); Phosphate; Pyrophosphate; Water

## Description
Cardiolipin (CL) is an important component of the inner mitochondrial membrane where it constitutes about 20% of the total lipid composition. It is essential for the optimal function of numerous enzymes that are involved in mitochondrial energy metabolism. (Wikipedia) Cardiolipin biosynthesis occurs mainly in the mitochondria, but there also exists an alternative synthesis route for CDP-diacylglycerol that takes place in the endoplasmic reticulum. This second route may supplement this pathway. All membrane-localized enzymes are coloured dark green in the image. First, dihydroxyacetone phosphate (or glycerone phosphate) from glycolysis is used by the cytosolic enzyme glycerol-3-phosphate dehydrogenase [NAD(+)] to synthesize sn-glycerol 3-phosphate. Second, the mitochondrial outer membrane enzyme glycerol-3-phosphate acyltransferase esterifies an acyl-group to the sn-1 position of sn-glycerol 3-phosphate to form 1-acyl-sn-glycerol 3-phosphate (lysophosphatidic acid or LPA). Third, the enzyme 1-acyl-sn-glycerol-3-phosphate acyltransferase converts LPA into phosphatidic acid (PA or 1,2-diacyl-sn-glycerol 3-phosphate) by esterifying an acyl-group to the sn-2 position of the glycerol backbone. PA is then transferred to the inner mitochondrial membrane to continue cardiolipin synthesis. Fourth, magnesium-dependent phosphatidate cytidylyltransferase catalyzes the conversion of PA into CDP-diacylglycerol. Fifth, CDP-diacylglycerol--glycerol-3-phosphate 3-phosphatidyltransferase synthesizes phosphatidylglycerophosphate (PGP). Sixth, phosphatidylglycerophosphatase and protein-tyrosine phosphatase dephosphorylates PGP to form phosphatidylglycerol (PG). Last, cardiolipin synthase catalyzes the synthesis of cardiolipin by transferring a phosphatidyl group from a second CDP-diacylglycerol to PG. It requires a divalent metal cation cofactor. Newly synthesized cardiolipins undergo remodeling, a process carried out by the enzyme tafazzin. A mutated tafazzin gene disrupts this post-synthetic remodeling and causes Barth syndrome (BTHS), an X-linked human disease (PMID: 16973164). BTHS patients seem to lack acyl specificity and consequently, many potential cardiolipin species can exist (PMID: 16226238).

## References
PMID 16678169, PMID 21173190, PMID 22409430, PMID 18238778, PMID 16460752, PMID 24549054, PMID 7772607, PMID 14702039, PMID 17974005